One subsystem of Mergem of Model Exported from COBRA Toolbox translated to bigg (mergem v1.1.0) (felipeg210303/Bacillus_GEMs_Paper), a genome-scale metabolic model of Bacillus subtilis subsp. subtilis str. 168: 3 reactions and 2 genes.
The model file names no subsystems; reactions are grouped by the subsystem or pathway that their identifiers have in BiGG, VMH, KEGG or MetaCyc, so a group may be only a fragment of its pathway.

1. UDP-N-acetylmuramoylalanyl-D-glutamate--2,6-diaminopimelate ligase (EC 6.3.2.13)
   meso-2,6-Diaminoheptanedioate|meso-2,6-Diaminopimelate|meso-2,6-Diaminopimelic acid|meso-Diaminoheptanedioate|meso-2,6-diaminopimelate|meso-2,6-diaminoheptanedioate|meso-2-6-Diaminoheptanedioate + ATP|Adenosine 5'-triphosphate|atp + UDP-N-acetylmuramoyl-L-alanyl-D-glutamate|udp-n-acetylmuramoyl-l-alanyl-d-glutamate -> ADP|Adenosine 5'-diphosphate|adp + H+|h+ + Orthophosphate|Phosphate|Phosphoric acid|Orthophosphoric acid|phosphate|pi + UDP-N-acetylmuramoyl-L-alanyl-D-gamma-glutamyl-meso-2,6- diaminopimelate|UDP-N-acetylmuramoyl-L-alanyl-D-gamma-glutamyl-meso-2,6-diamino- heptanedioate|UDP-N-acetylmuramoyl-L-alanyl-D-gamma-glutamyl-meso-2,6-diaminopimelate|UDP-N-acetylmuramoyl-L-alanyl-D-gamma-glutamyl-meso-2-6-diaminopimelate  (unknown or cytosol or extracellular)
   Genes: murE [BSU15180]

2. 2,3,4,5-tetrahydrodipicolinate:NAD+4-oxidoreductase
   (2S,4S)-4-Hydroxy-2,3,4,5-tetrahydrodipicolinate + H+|h+ + NADH|DPNH|Nicotinamide adenine dinucleotide - reduced|Nicotinamideadeninedinucleotide-reduced|nadh -> H2O|Water|HO-|OH-|h2o + NAD+|NAD|Nicotinamide adenine dinucleotide|DPN|Diphosphopyridine nucleotide|Nadide|Nicotinamideadeninedinucleotide|nad + 2,3,4,5-Tetrahydrodipicolinate|delta1-Piperidine-2,6-dicarboxylate|L-2,3,4,5-Tetrahydrodipicolinate|(S)-2,3,4,5-Tetrahydropyridine-2,6-dicarboxylate|2-3-4-5-Tetrahydrodipicolinate|tetrahydrodipicolinate  (unknown or cytosol or extracellular)
   Genes: dapB [BSU22490]

3. rxn03012
   L-2-Amino-6-oxoheptanedioate|L-2-Amino-6-oxopimelate -> H2O|Water|HO-|OH-|h2o + H+|h+ + 2,3,4,5-Tetrahydrodipicolinate|delta1-Piperidine-2,6-dicarboxylate|L-2,3,4,5-Tetrahydrodipicolinate|(S)-2,3,4,5-Tetrahydropyridine-2,6-dicarboxylate|2-3-4-5-Tetrahydrodipicolinate|tetrahydrodipicolinate  (unknown or cytosol or extracellular)

Subsystem: Lysine biosynthesis